Vitamin B6 metabolism in Clostridium botulinum (strain Loch Maree / Type A3)
Subsystem of Path2Models BMID000000141843, a genome-scale metabolic model of Clostridium botulinum (strain Loch Maree / Type A3). It holds 16 reactions and 11 genes.
The model assigns no subsystems; reactions are grouped by the KEGG pathway of their KEGG reaction, so a group may be only a fragment of its pathway. Arrows are two-way because the pipeline did not curate directions.

1. ATP:pyridoxal 5'-phosphotransferase (MNXR4534_i), EC 2.7.1.35
   H(+) + pyridoxamine 5'-phosphate(1-) + ADP <=> ATP + pyridoxaminium(1+)  (intracellular)
   Genes: CLK_0831 or MetaCyc_GH05_1492_MONOMER

2. pyridoxamine-5'-phosphate phosphohydrolase (MNXR3064_i), EC 3.1.3.74
   H2O + pyridoxamine 5'-phosphate(1-) <=> pyridoxaminium(1+) + phosphate  (intracellular)
   Genes: CLK_0831

3. ATP:pyridoxine 5'-phosphotransferase (MNXR4539_i), EC 2.7.1.-, 2.7.1.35
   H(+) + pyridoxine 5'-phosphate(2-) + ADP <=> ATP + pyridoxine  (intracellular)
   Genes: CLK_0831

4. pyridoxine-5'-phosphate phosphohydrolase (MNXR4141_i), EC 3.1.3.74
   H2O + pyridoxine 5'-phosphate(2-) <=> pyridoxine + phosphate  (intracellular)
   Genes: CLK_0831

5. Pyridoxine 5-phosphate:oxygen oxidoreductase (MNXR4138_i), EC 1.4.3.5
   dioxygen + pyridoxine 5'-phosphate(2-) <=> pyridoxal 5'-phosphate + hydrogen peroxide  (intracellular)
   Genes: MetaCyc_GH05_696_MONOMER

6. Pyridoxal 5-phosphate synthase (MNXR60414_i), EC 4.3.3.6
   H(+) + pyridoxal 5'-phosphate + 3 H2O + L-glutamate + phosphate <=> D-ribulose 5-phosphate(2-) + L-glutamine zwitterion + D-glyceraldehyde 3-phosphate  (intracellular)
   Genes: CLK_2186 or CLK_2187

7. ATP:pyridoxal 5'-phosphotransferase (MNXR4538_i), EC 2.7.1.35
   H(+) + pyridoxal 5'-phosphate + ADP <=> ATP + pyridoxal  (intracellular)
   Genes: CLK_0831 or MetaCyc_GH05_1492_MONOMER

8. pyridoxal-5'-phosphate phosphohydrolase (MNXR4543_i), EC 3.1.3.74
   pyridoxal + phosphate <=> pyridoxal 5'-phosphate + H2O  (intracellular)
   Genes: CLK_0831

9. Pyridoxamine-5'-phosphate:oxygen oxidoreductase (deaminating) (MNXR4532_i), EC 1.4.3.5
   H2O + pyridoxamine 5'-phosphate(1-) + dioxygen <=> NH4(+) + pyridoxal 5'-phosphate + hydrogen peroxide  (intracellular)
   Genes: MetaCyc_GH05_696_MONOMER

10. R07406 (MNXR60406_i), EC 1.1.1.262
   2 H(+) + (2S)-2-amino-3-oxo-4-(phosphonatooxy)butanoate <=> 3-ammonio-2-oxopropyl phosphate(1-) + CO(2)  (intracellular)

11. pyridoxine 5'-phosphate synthase (MNXR8716_i), EC 2.6.99.2
   H(+) + 2 H2O + pyridoxine 5'-phosphate(2-) + phosphate <=> 3-ammonio-2-oxopropyl phosphate(1-) + 1-deoxy-D-xylulose 5-phosphate(2-)  (intracellular)

12. O-Phospho-4-hydroxy-L-threonine phospho-lyase (adding water) (MNXR239_i), EC 4.2.3.1
   H2O + 4-(phosphonooxy)-L-threonine <=> 4-hydroxy-L-threonine + phosphate  (intracellular)
   Genes: CLK_0421 or CLK_1102

13. NAD-dependent threonine 4-phosphate dehydrogenase (MNXR56517_i), EC 1.1.1.262
   2 H(+) + NADH(2-) + (2S)-2-amino-3-oxo-4-(phosphonatooxy)butanoate <=> 4-(phosphonooxy)-L-threonine + NAD(+)  (intracellular)
   Genes: CLK_1647 or MetaCyc_GH05_2303_MONOMER

14. 4-phospho-D-erythronate:NAD+ 2-oxidoreductase (MNXR4160_i), EC 1.1.1.290
   H(+) + NADH(2-) + (R)-3-hydroxy-2-oxo-4-(phosphonatoooxy)butanoate <=> 4-O-phosphonato-D-erythronate(3-) + NAD(+)  (intracellular)
   Genes: MetaCyc_GH05_1229_MONOMER

15. D-erythrose 4-phosphate:NAD+ oxidoreductase (MNXR1822_i), EC 1.2.1.72
   H2O + D-erythrose 4-phosphate(2-) + NAD(+) <=> 2 H(+) + NADH(2-) + 4-O-phosphonato-D-erythronate(3-)  (intracellular)
   Genes: MetaCyc_GH05_1200_MONOMER

16. O-Phospho-4-hydroxy-L-threonine:2-oxoglutarate aminotransferase (MNXR32039_i), EC 2.6.1.52
   2-oxoglutarate + 4-(phosphonooxy)-L-threonine <=> (R)-3-hydroxy-2-oxo-4-(phosphonatoooxy)butanoate + L-glutamate  (intracellular)

Genes: CLK_2186, CLK_2187, CLK_0831, MetaCyc_GH05_1492_MONOMER, CLK_0421, CLK_1102, CLK_1647, MetaCyc_GH05_2303_MONOMER, MetaCyc_GH05_696_MONOMER, MetaCyc_GH05_1229_MONOMER, MetaCyc_GH05_1200_MONOMER